Porphyrin and chlorophyll metabolism in Neobacillus jeddahensis
Subsystem of 1461580.3 (emmamglass/ProbioticsAndWomensHealth), a genome-scale metabolic model of Neobacillus jeddahensis. It holds 39 reactions and 60 genes.
The model file names no subsystems; reactions are grouped by the subsystem or pathway that their identifiers have in BiGG, VMH, KEGG or MetaCyc, so a group may be only a fragment of its pathway.
The model names genes by KEGG entries, such as gst:HW35_14285. These are probably homologs, not this organism's own genes.

reaction | equation | compartment | EC | gene rule | PMID
(S)-4-Amino-5-oxopentanoate 4,5-aminomutase | L-Glutamate1-semialdehyde <=> 5-Aminolevulinate | cytosol | 5.4.3.8 | gst:HW35_14285 or nmk:CHR53_20865 or snr:SNOUR_37845 or ncn:BZZ01_15460 | -
5-Aminolevulinate hydro-lyase(adding 5-aminolevulinate and | 2 5-Aminolevulinate => Porphobilinogen + 2 H2O + H+ | cytosol | 4.2.1.24 | gst:HW35_05220 | -
(4-[2-carboxyethyl]-3-[carboxymethyl]pyrrol-2-yl)methyltransferase (hydrolysing) | H2O + 4 Porphobilinogen => Hydroxymethylbilane + 4 NH3 | cytosol | 2.5.1.61, 4.3.1.8 | nmk:CHR53_20880 | -
Hydroxymethylbilane hydro-lyase(cyclizing) | Hydroxymethylbilane <=> H2O + UroporphyrinogenIII | cytosol | 4.2.1.75 | pasa:BAOM_2342 or ial:IALB_0540 or baci:B1NLA3E_10270 or gst:HW35_05225 | -
Uroporphyrinogen Methyltransferase | UroporphyrinogenIII + 2 S-Adenosyl-L-methionine <=> 2 S-Adenosyl-homocysteine + H+ + Precorrin 2 | cytosol | 2.1.1.107 | nmk:CHR53_11695 or baci:B1NLA3E_10270 | -
S-Adenosyl-L-Methionine:Cobalt-Precorrin-5B (C1)-Methyltransferase | Cobalt-precorrin 5B + S-Adenosyl-L-methionine <=> Cobalt-precorrin 6 + S-Adenosyl-homocysteine + H+ | cytosol | 2.1.1.195 | fpra:CG447_11805 or fpr:FP2_02770 or fpa:FPR_29210 or pth:PTH_0951 | -
S-Adenosyl-L-methionine:precorrin-3B C17-methyltransferase | Precorrin 3B + S-Adenosyl-L-methionine <=> Precorrin 4 + S-Adenosyl-homocysteine + 2 H+ | cytosol | 2.1.1.131 | fnf:BSQ88_01190 | -
precorrin-3B C17-methyltransferase | Cobalt-precorrin 3 + S-Adenosyl-L-methionine <=> Cobalt-precorrin 4 + S-Adenosyl-homocysteine + H+ | cytosol | 2.1.1.131 | fnf:BSQ88_01190 | -
Precorrin 5 <=> Precorrin 6X | Precorrin 5 + H2O + S-Adenosyl-L-methionine <=> Precorrin 6A + S-Adenosyl-homocysteine + Acetate + 2 H+ | cytosol | 2.1.1.152 | mbry:B1812_16085 | -
S-Adenosyl-L-methionine:uroporphyrin-III C-methyltransferase | Precorrin 2 + NAD <=> NADH + 2 H+ + Sirohydrochlorin | cytosol | 1.3.1.76 | gst:HW35_11800 | -
Sirohydrochlorin Ferrochelatase | Sirohydrochlorin + Fe2+ <=> Siroheme + 2 H+ | cytosol | 4.99.1.4 | gst:HW35_11800 or nmk:CHR53_11700 or bacq:DOE78_05450 | -
Anaerobic Cobalt Chelatase | Co2+ + Sirohydrochlorin <=> Cobalt-precorrin 2 + 2 H+ | cytosol | 4.99.1.3 | kal:KALB_1452 | -
Uroporphyrinogen Iii Decarboxylase | 4 H+ + UroporphyrinogenIII => CoproporphyrinogenIII + 4 CO2 | cytosol | 4.1.1.37 | nmk:CHR53_07930 | -
Coproporphyrinogen-Iii:S-Adenosyl-L-Methionine Oxidoreductase(Decarboxylating) | 2 S-Adenosyl-L-methionine + CoproporphyrinogenIII <=> 2 5'-Deoxyadenosine + 2 CO2 + 2 L-Methionine + ProtoporphyrinogenIX | cytosol | 1.3.98.3, 1.3.99.22 | bhk:B4U37_15375 or nmk:CHR53_07810 | -
Protoporphyrinogen Oxidase (Ppox) | 2 ProtoporphyrinogenIX + 3 O2 <=> 2 Protoporphyrin + 6 H2O | cytosol | 1.3.3.4 | gst:HW35_14985 or beo:BEH_09045 | -
Magnesium-protoporphyrin IX chelatase | Mg + H2O + ATP + Protoporphyrin <=> Mg-protoporphyrin IX + ADP + Phosphate + 3 H+ | cytosol | 6.6.1.1 | mka:MK0192 or tid:Thein_1998 or tac:Ta0576 | -
FCLT | Protoporphyrin + Fe2+ <=> Heme + 2 H+ | cytosol | 4.99.1.1 | aji:C0Z10_02090 or nmk:CHR53_07935 | -
Heme O Biosynthesis | H2O + Heme + Farnesyldiphosphate <=> hemeO + PPi + H+ | cytosol | 2.5.1.- | pnp:IJ22_14440 or nmk:CHR53_09030 or spae:E2C16_05210 | -
protoporphyrinogen IX:menaquinone oxidoreductase | ProtoporphyrinogenIX + 3 mql7 <=> Protoporphyrin + 3 Menaquinol | cytosol | 1.3.5.3 | baci:B1NLA3E_12470 | -
Coproporphyrinogen Iii Oxidase | O2 + 2 H+ + CoproporphyrinogenIII => 2 H2O + 2 CO2 + ProtoporphyrinogenIX | cytosol | 1.3.3.3 | fek:C1H87_11565 or marf:CJ739_1416 | -
Ferroxidase, Iron Ii:Oxygen Oxidoreductase | O2 + 4 H+ + 4 Fe2+ <=> 4 fe3 + 2 H2O | cytosol | 1.16.3.1 | tep:TepRe1_0133 or ddh:Desde_2008 or hfr:G5S34_06110 | -
L-threonine-O-3-phosphate carboxy-lyase | L-Threonine phosphate + H+ => (R)-1-Aminopropan-2-yl phosphate + CO2 | cytosol | 4.1.1.81 | gst:HW35_00105 | -
Adenosylcobinamide-Phosphate Synthase | ATP + (R)-1-Aminopropan-2-yl phosphate + Adenosylcobyric acid <=> ADP + Phosphate + H+ + Adenosyl cobinamide phosphate | cytosol | 6.3.1.10 | gst:HW35_00100 | -
rxn04413 | GTP + Adenosyl cobinamide <=> Adenosyl cobinamide phosphate + GDP + H+ | cytosol | 2.7.1.156 | adg:Adeg_1704 or nmk:CHR53_11240 or nmk:CHR53_11220 | -
Adenosyl cobinamide phosphate guanyltransferase | GTP + Adenosyl cobinamide phosphate <=> Adenosylcobinamide-GDP + PPi | cytosol | 2.7.7.62 | adg:Adeg_1704 or nmk:CHR53_11240 or nmk:CHR53_11220 | -
Cobs | Adenosylcobinamide-GDP + alpha-Ribazole <=> Calomide + H+ + GMP | cytosol | 2.7.8.26 | nmk:CHR53_11230 | -
Atp:Cob(I)Alamin Co-Beta-Adenosyltransferase | Cbl + ATP <=> Calomide + Triphosphate | cytosol | 2.5.1.17 | nmk:CHR53_11245 | -
ATP:cobinamide Cobeta-adenosyltransferase | Cobinamide + ATP <=> Triphosphate + Adenosyl cobinamide | cytosol | 2.5.1.17 | nmk:CHR53_11245 | -
ATP:cob(I)yrinic acid-a,c-diamide Cobeta-adenosyltransferase | Cob(I)yrinate diamide + ATP <=> Adenosyl cobyrinate diamide + Triphosphate | cytosol | 2.5.1.17 | nmk:CHR53_11245 | -
adenosylcobyric acid synthase (glutamine-hydrolysing) | Adenosyl cobyrinate diamide + 4 H2O + 4 ATP + 4 L-Glutamine <=> Adenosylcobyric acid + 4 ADP + 4 Phosphate + 4 L-Glutamate + 4 H+ | cytosol | 6.3.5.10 | bon:A361_01315 | -
adenosylcobinamide amidohydrolase | 1-Aminopropan-2-ol + Adenosylcobyric acid <=> Adenosyl cobinamide + H2O | cytosol | 3.5.1.90 | sesp:BN6_28070 or baco:OXB_1391 | -
Adenosyl cobinamide kinase | Adenosyl cobinamide + ATP <=> Adenosyl cobinamide phosphate + ADP + H+ | cytosol | 2.7.1.156 | adg:Adeg_1704 or nmk:CHR53_11240 or nmk:CHR53_11220 | -
adenosylcobyric acid:(R)-1-aminopropan-2-ol ligase (ADP-forming) | ATP + 1-Aminopropan-2-ol + Adenosylcobyric acid <=> ADP + Phosphate + H+ + Adenosyl cobinamide | cytosol | 6.3.1.10 | gst:HW35_00100 | -
RXN-10642 | UroporphyrinogenI + 4 H+ => CoproporphyrinogenI + 4 CO2 | cytosol | 4.1.1.37 | nmk:CHR53_07930 | -
CobT | Dimethylbenzimidazole + Nicotinate ribonucleotide <=> H+ + Niacin + alpha-Ribazole 5'-phosphate | cytosol | 2.4.2.21 | bpsa:BBU_1201 or bpl:BURPS1106A_1037 | -
alpha-ribazole 5-phosphate phosphatase | alpha-Ribazole 5'-phosphate + H2O => alpha-Ribazole + Phosphate | cytosol | 3.1.3.73 | mauu:NCTC10437_03494 or gst:HW35_00125 or mvz:myaer102_25750 or thep:DYI95_010310 or baci:B1NLA3E_03510 or cig:E7741_09155 | -
precorrin-8X methylmutase | Cobalt-precorrin 8 <=> Cobyrinate + H+ | cytosol | 5.4.1.2, 5.4.99.60 | oac:Oscil6304_2048 | -
Precorrin 8X 11,12-methylmutase | Precorrin 8 + 3 H+ <=> Hydrogenobyrinate | cytosol | 5.4.1.2, 5.4.99.61 | oac:Oscil6304_2048 | -
Atp-Dependent Ferredoxin:Protochlorophyllide-A 7,8-Oxidoreductase | Protochlorophyllide + H2O + ATP + H+ <=> Chlorophyllide + ADP + Phosphate | cytosol | 1.18.-.-, 1.3.7.7 | scs:Sta7437_3756 | -

Genes: sesp:BN6_28070, baco:OXB_1391, gst:HW35_14985, beo:BEH_09045, gst:HW35_11800, nmk:CHR53_11700, bacq:DOE78_05450, gst:HW35_14285, nmk:CHR53_20865, snr:SNOUR_37845, ncn:BZZ01_15460, mauu:NCTC10437_03494, gst:HW35_00125, mvz:myaer102_25750, thep:DYI95_010310, baci:B1NLA3E_03510, cig:E7741_09155, mka:MK0192, tid:Thein_1998, tac:Ta0576, nmk:CHR53_11695, baci:B1NLA3E_10270, kal:KALB_1452, tep:TepRe1_0133, ddh:Desde_2008, hfr:G5S34_06110, nmk:CHR53_11230, fpra:CG447_11805, fpr:FP2_02770, fpa:FPR_29210, pth:PTH_0951, gst:HW35_00105, nmk:CHR53_07930, aji:C0Z10_02090, nmk:CHR53_07935, adg:Adeg_1704, nmk:CHR53_11240, nmk:CHR53_11220, fnf:BSQ88_01190, bpsa:BBU_1201, bpl:BURPS1106A_1037, gst:HW35_05220, bhk:B4U37_15375, nmk:CHR53_07810, fek:C1H87_11565, marf:CJ739_1416, nmk:CHR53_20880, pasa:BAOM_2342, ial:IALB_0540, gst:HW35_05225, pnp:IJ22_14440, nmk:CHR53_09030, spae:E2C16_05210, baci:B1NLA3E_12470, oac:Oscil6304_2048, bon:A361_01315, scs:Sta7437_3756, mbry:B1812_16085, nmk:CHR53_11245, gst:HW35_00100